AGORA 1.03 Fusobacterium periodonticum 1_1_41FAA: Glutamate metabolism
Organism: Fusobacterium periodonticum 1_1_41FAA
4 reactions and 4 genes.

- L-glutamine + Water => L-glutamate(1-) + Ammonium in the cytosol. glutaminase (EC 1.4.1.13, 1.4.7.1, 3.5.1.2), encoded by 469621.3.peg.2169.
- L-glutamate(1-) + Water + Nicotinamide adenine dinucleotide => 2-Oxoglutarate + proton + Nicotinamide adenine dinucleotide - reduced + Ammonium in the cytosol. glutamate dehydrogenase (NAD) (EC 1.4.1.2, 1.4.1.3, 1.4.1.4), encoded by 469621.3.peg.943.
- L-glutamate(1-) + Water + Nicotinamide adenine dinucleotide phosphate <=> 2-Oxoglutarate + proton + Nicotinamide adenine dinucleotide phosphate - reduced + Ammonium in the cytosol. glutamate dehydrogenase (NADP) (EC 1.4.1.13, 1.4.1.3, 1.4.1.4), encoded by 469621.3.peg.943.
- D-Glutamate <=> L-glutamate(1-) in the cytosol. glutamate racemase (EC 5.1.1.3), encoded by 469621.3.peg.1299 or 469621.3.peg.761.